Pyrimidine synthesis in uncultured Blautia sp ERR1022472
Subsystem of AGORA2 uncultured Blautia sp ERR1022472, a genome-scale metabolic model of uncultured Blautia sp ERR1022472, version 2.01. It holds 21 reactions and 14 genes.

- 2 ATP + L-glutamine + Water + Bicarbonate → 2 ADP + Carbamoyl phosphate + L-glutamate + 2 proton + hydrogenphosphate in the cytosol. Carbamoyl-Phosphate Synthase (Glutamine-Hydrolysing) (EC 6.3.5.5), encoded by uncultured_Blautia_sp_ERR1022472.RAST.CDS.3799 and uncultured_Blautia_sp_ERR1022472.RAST.CDS.3798.
- L-aspartate + Carbamoyl phosphate → N-Carbamoyl-L-aspartate + proton + hydrogenphosphate in the cytosol. aspartate carbamoyltransferase (EC 2.1.3.2), encoded by (uncultured_Blautia_sp_ERR1022472.RAST.CDS.2310 or uncultured_Blautia_sp_ERR1022472.RAST.CDS.1562) or (uncultured_Blautia_sp_ERR1022472.RAST.CDS.1561 or uncultured_Blautia_sp_ERR1022472.RAST.CDS.2311).
- (S)-dihydroorotate + Water ⇌ N-Carbamoyl-L-aspartate + proton in the cytosol. Dihydroorotase (EC 3.5.2.3), encoded by uncultured_Blautia_sp_ERR1022472.RAST.CDS.2006.
- ATP + L-glutamine + Water + UTP → ADP + CTP + L-glutamate + 2 proton + hydrogenphosphate in the cytosol. CTP Synthase (Glutamine) (EC 6.3.4.2), encoded by uncultured_Blautia_sp_ERR1022472.RAST.CDS.2291.
- (S)-dihydroorotate + Nicotinamide adenine dinucleotide ⇌ proton + Nicotinamide adenine dinucleotide - reduced + Orotate in the cytosol. dihydoorotic acid dehydrogenase NAD, encoded by uncultured_Blautia_sp_ERR1022472.RAST.CDS.2003 or uncultured_Blautia_sp_ERR1022472.RAST.CDS.2004.
- Orotate + 5-Phospho-alpha-D-ribose 1-diphosphate → Orotidine 5-phosphate + Diphosphate in the cytosol. Orotidine-5-phosphate pyrophosphate phosphoribosyltransferase (EC 2.4.2.10), encoded by uncultured_Blautia_sp_ERR1022472.RAST.CDS.2002.
- proton + Orotidine 5-phosphate → Carbon dioxide + UMP in the cytosol. Orotidine-5-Phosphate Decarboxylase (EC 4.1.1.23), encoded by uncultured_Blautia_sp_ERR1022472.RAST.CDS.2005.
- ATP + Uridine → ADP + proton + UMP in the cytosol. Uridine Kinase (ATP:Uridine) (EC 2.7.1.213, 2.7.1.48), encoded by uncultured_Blautia_sp_ERR1022472.RAST.CDS.3498.
- Cytidine + dCTP → CMP + dCDP + proton in the cytosol. cytidine kinase (dCTP:Cytidine) (EC 2.7.1.48), encoded by uncultured_Blautia_sp_ERR1022472.RAST.CDS.3498 or uncultured_Blautia_sp_ERR1022472.RAST.CDS.2308.
- Cytidine + dUTP → CMP + dUDP + proton in the cytosol. cytidine kinase (dUTP:Cytidine) (EC 2.7.1.48), encoded by uncultured_Blautia_sp_ERR1022472.RAST.CDS.3498 or uncultured_Blautia_sp_ERR1022472.RAST.CDS.2308.
- Cytidine + dATP → CMP + dADP + proton in the cytosol. cytidine kinase (dATP:Cytidine) (EC 2.7.1.48), encoded by uncultured_Blautia_sp_ERR1022472.RAST.CDS.3498 or uncultured_Blautia_sp_ERR1022472.RAST.CDS.2308.
- Cytidine + dGTP → CMP + dGDP + proton in the cytosol. cytidine kinase (dGTP:Cytidine) (EC 2.7.1.48), encoded by uncultured_Blautia_sp_ERR1022472.RAST.CDS.3498 or uncultured_Blautia_sp_ERR1022472.RAST.CDS.2308.
- Cytidine + dTTP → CMP + dTDP + proton in the cytosol. cytidine kinase (dTTP:Cytidine) (EC 2.7.1.48), encoded by uncultured_Blautia_sp_ERR1022472.RAST.CDS.3498 or uncultured_Blautia_sp_ERR1022472.RAST.CDS.2308.
- GTP + Uridine → GDP + proton + UMP in the cytosol. uridine kinase (GTP:Uridine) (EC 2.7.1.48), encoded by uncultured_Blautia_sp_ERR1022472.RAST.CDS.3498.
- ITP(3-) + Uridine → proton + IDP(3-) + UMP in the cytosol. uridine kinase (ITP:Uridine) (EC 2.7.1.48), encoded by uncultured_Blautia_sp_ERR1022472.RAST.CDS.3498.
- Uridine + UTP → proton + UDP + UMP in the cytosol. uridine kinase (UTP:Uridine) (EC 2.7.1.48), encoded by uncultured_Blautia_sp_ERR1022472.RAST.CDS.3498 or uncultured_Blautia_sp_ERR1022472.RAST.CDS.2308.
- dCTP + Uridine → dCDP + proton + UMP in the cytosol. uridine kinase (dCTP:Uridine) (EC 2.7.1.48), encoded by uncultured_Blautia_sp_ERR1022472.RAST.CDS.3498 or uncultured_Blautia_sp_ERR1022472.RAST.CDS.2308.
- dUTP + Uridine → dUDP + proton + UMP in the cytosol. uridine kinase (dUTP:Uridine) (EC 2.7.1.48), encoded by uncultured_Blautia_sp_ERR1022472.RAST.CDS.3498 or uncultured_Blautia_sp_ERR1022472.RAST.CDS.2308.
- dATP + Uridine → dADP + proton + UMP in the cytosol. uridine kinase (dATP:Uridine) (EC 2.7.1.48), encoded by uncultured_Blautia_sp_ERR1022472.RAST.CDS.3498 or uncultured_Blautia_sp_ERR1022472.RAST.CDS.2308.
- dGTP + Uridine → dGDP + proton + UMP in the cytosol. uridine kinase (dGTP:Uridine) (EC 2.7.1.48), encoded by uncultured_Blautia_sp_ERR1022472.RAST.CDS.3498 or uncultured_Blautia_sp_ERR1022472.RAST.CDS.2308.
- dTTP + Uridine → dTDP + proton + UMP in the cytosol. uridine kinase (dTTP:Uridine) (EC 2.7.1.48), encoded by uncultured_Blautia_sp_ERR1022472.RAST.CDS.3498 or uncultured_Blautia_sp_ERR1022472.RAST.CDS.2308.